One subsystem of Path2Models BMID000000142553, a genome-scale metabolic model of Emticicia oligotrophica (strain DSM 17448 / GPTSA100-15): 11 reactions and 17 genes.
The model assigns no subsystems; reactions are grouped by the KEGG pathway of their KEGG reaction, so a group may be only a fragment of its pathway. Arrows are two-way because the pipeline did not curate directions.

- CoA + acetoacetyl-CoA(4-) <-> 2 acetyl-CoA(4-) in the intracellular. Acetyl-CoA:acetyl-CoA C-acetyltransferase (EC 2.3.1.16, 2.3.1.9), encoded by Emtol_1344 or Emtol_4121.
- H(+) + malonyl-CoA(5-) + ADP + phosphate <-> acetyl-CoA(4-) + ATP + bicarbonate in the intracellular. Acetyl-CoA:carbon-dioxide ligase (ADP-forming) (EC 6.4.1.2), encoded by Emtol_1927 or Emtol_2283 or Emtol_2284 or Emtol_3860.
- H(+) + (S)-methylmalonyl-CoA(5-) + ADP + phosphate <-> ATP + bicarbonate + propionyl-CoA(4-) in the intracellular. Propanoyl-CoA:carbon-dioxide ligase (ADP-forming) (EC 6.4.1.3), encoded by Emtol_0630.
- H(+) + AMP + propionyl-CoA(4-) <-> CoA + propanoyl-AMP(1-) in the intracellular. Propionyladenylate:CoA propionyltransferase (EC 6.2.1.1, 6.2.1.17), encoded by Emtol_3806 or Emtol_3808.
- H(+) + ATP + propionate <-> diphosphate(3-) + propanoyl-AMP(1-) in the intracellular. ATP:propanoate adenylyltransferase (EC 2.8.3.1, 6.2.1.1, 6.2.1.17), encoded by Emtol_3806 or Emtol_3808.
- H2O + acryloyl-CoA(4-) <-> 3-hydroxypropanoyl-CoA(4-) in the intracellular. 3-Hydroxypropionyl-CoA hydro-lyase (EC 4.2.1.116, 4.2.1.17), encoded by Emtol_0742 or Emtol_2000.
- methylglyoxal + phosphate <-> glycerone phosphate in the intracellular. glycerone-phosphate phosphate-lyase (methylglyoxal-forming) (EC 4.2.3.3), encoded by Emtol_0756.
- ADP + phosphate + succinyl-CoA(5-) <-> CoA + succinate(2-) + ATP in the intracellular. Succinate:CoA ligase (ADP-forming) (EC 6.2.1.4, 6.2.1.5), encoded by Emtol_1304 or Emtol_3739.
- H(+) + CoA + succinate(2-) + GTP <-> GDP(2-) + phosphate + succinyl-CoA(5-) in the intracellular. Succinate:CoA ligase (GDP-forming) (EC 6.2.1.4), encoded by Emtol_1304 or Emtol_3739.
- succinyl-CoA(5-) <-> (R)-methylmalonyl-CoA(5-) in the intracellular. (R)-Methylmalonyl-CoA CoA-carbonylmutase (EC 5.4.99.2), encoded by Emtol_0827 or Emtol_4317.
- (R)-methylmalonyl-CoA(5-) <-> (S)-methylmalonyl-CoA(5-) in the intracellular. Methylmalonyl-CoA epimerase (EC 5.1.99.1), encoded by Emtol_0458.

Genes: Emtol_1304, Emtol_3739, Emtol_1344, Emtol_4121, Emtol_0827, Emtol_4317, Emtol_0458, Emtol_0630, Emtol_0742, Emtol_2000, Emtol_0756, Emtol_1927, Emtol_2283, Emtol_2284, Emtol_3860, Emtol_3806, Emtol_3808

Subsystem: Propanoate metabolism